Pentose phosphate pathway in Helicobacter pylori HPAG1
Subsystem of AGORA2 Helicobacter pylori HPAG1, a genome-scale metabolic model of Helicobacter pylori HPAG1, version 2.01. It holds 16 reactions and 14 genes.
Reactions are grouped by the subsystem they have in other AGORA2 strains.

reaction | equation | compartment | EC | gene rule | PMID
ARABI: arabinose isomerase | D-Arabinose <-> D-ribulose | cytoplasm | 5.3.1.3 | - | -
RBK_Dr: D-ribulokinase (reversible) | ATP + D-ribulose <-> ADP + proton + D-ribulose 5-phosphate(2-) | cytoplasm | 2.7.1.16, 2.7.1.47 | HPAG1_RS00560 or WP_001228593.1 | -
RPE: Ribulose 5-Phosphate 3-Epimerase | D-ribulose 5-phosphate(2-) <-> D-xylulose 5-phosphate(2-) | cytoplasm | 5.1.3.1 | HPAG1_RS07475 or WP_000861492.1 | -
TDPGAT: D-xylulose-5-phosphate:thiamin diphosphate glycolaldehydetransferase | proton + Thiamine diphosphate + D-xylulose 5-phosphate(2-) <-> alpha,beta-Dihydroxyethyl-ThDP + Glyceraldehyde 3-phosphate | cytoplasm | - | WP_041200046.1 | -
TALA: Transaldolase | Glyceraldehyde 3-phosphate + Sedoheptulose 7-phosphate <-> D-Erythrose 4-phosphate + D-Fructose 6-phosphate | cytoplasm | 2.2.1.2 | 357544.13.1468_41.peg | -
FBA3: Sedoheptulose 1,7-bisphosphate D-glyceraldehyde-3-phosphate-lyase | Sedoheptulose 1,7-bisphosphate <-> Dihydroxyacetone phosphate + D-Erythrose 4-phosphate | cytoplasm | 4.1.2.13 | HPAG1_RS00905 | -
TKT2: Transketolase | D-Erythrose 4-phosphate + D-xylulose 5-phosphate(2-) <-> D-Fructose 6-phosphate + Glyceraldehyde 3-phosphate | cytoplasm | 2.2.1.1 | 357544.13.377_42.peg | -
TKT1: Transketolase | alpha-D-Ribose 5-phosphate + D-xylulose 5-phosphate(2-) <-> Glyceraldehyde 3-phosphate + Sedoheptulose 7-phosphate | cytoplasm | 2.2.1.1 | 357544.13.377_42.peg | -
GLCDepp: Glucose dehydrogenase (ubiquinone-8 as acceptor), periplasmatic | D-glucose [periplasm] + Water [periplasm] + Ubiquinone-8 [cytoplasm] -> D-gluconate [periplasm] + proton [periplasm] + Ubiquinol-8 [cytoplasm] | several | - | - | -
GNK: gluconokinase | ATP + D-gluconate -> 6-Phospho-D-gluconate + ADP + proton | cytoplasm | 2.7.1.12 | - | -
EDD: 6-phosphogluconate dehydratase | 6-Phospho-D-gluconate -> 2-Dehydro-3-deoxy-D-gluconate 6-phosphate + Water | cytoplasm | 4.2.1.12 | 357544.13.1079_2.peg | -
EDA: 2-dehydro-3-deoxy-phosphogluconate aldolase | 2-Dehydro-3-deoxy-D-gluconate 6-phosphate -> Glyceraldehyde 3-phosphate + Pyruvate | cytoplasm | 4.1.2.14 | - | -
PGL: 6-Phosphogluconolactonase | 6-phospho-D-glucono-1,5-lactone + Water -> 6-Phospho-D-gluconate + proton | cytoplasm | 3.1.1.31 | 357544.13.1081_31.peg | -
PPM: Phosphopentomutase | alpha-D-Ribose 1-phosphate <-> alpha-D-Ribose 5-phosphate | cytoplasm | 5.4.2.-, 5.4.2.2, 5.4.2.7 | HPAG1_RS05665 or WP_001172148.1 | -
PRPPS: Phosphoribosylpyrophosphate Synthetase | ATP + alpha-D-Ribose 5-phosphate <-> AMP + proton + 5-Phospho-alpha-D-ribose 1-diphosphate | cytoplasm | 2.7.6.1 | WP_001863453.1 or HPAG1_RS03660 | -
r0570: 2-Deoxy-D-Ribose 1-Phosphate 1, 5-Phosphomutase Ec:5.4.2.7 | 2-Deoxy-D-ribose 1-phosphate <-> 2-deoxy-D-ribose 5-phosphate(2-) | cytoplasm | 5.4.2.7 | HPAG1_RS05665 or WP_001172148.1 | -

Genes: 357544.13.1079_2.peg, HPAG1_RS00905, 357544.13.1081_31.peg, HPAG1_RS05665, WP_001172148.1, WP_001863453.1, HPAG1_RS03660, HPAG1_RS00560, WP_001228593.1, HPAG1_RS07475, WP_000861492.1, 357544.13.1468_41.peg, WP_041200046.1, 357544.13.377_42.peg